Terpenoid backbone biosynthesis in Methylotenera mobilis (strain JLW8 / ATCC BAA-1282 / DSM 17540)
Subsystem of Path2Models BMID000000140785, a genome-scale metabolic model of Methylotenera mobilis (strain JLW8 / ATCC BAA-1282 / DSM 17540). It holds 17 reactions and 22 genes.
The model assigns no subsystems; reactions are grouped by the KEGG pathway of their KEGG reaction, so a group may be only a fragment of its pathway. Arrows are two-way because the pipeline did not curate directions.

1. 1-Deoxy-D-xylulose-5-phosphate pyruvate-lyase (carboxylating), EC 2.2.1.7
   H(+) + pyruvate + D-glyceraldehyde 3-phosphate <=> CO(2) + 1-deoxy-D-xylulose 5-phosphate(2-)  (intracellular)
   Genes: Mmol_0604 or MetaCyc_GHCF_621_MONOMER

2. 1-Deoxy-D-xylulose-5-phosphate isomeroreductase, EC 1.1.1.267
   H(+) + NADPH + 1-deoxy-D-xylulose 5-phosphate(2-) <=> 2-C-methyl-D-erythritol 4-phosphate(2-) + NADP(+)  (intracellular)
   Genes: Mmol_1162 or MetaCyc_GHCF_1196_MONOMER

3. CTP: 2-C-Methyl-D-erythritol 4-phosphate cytidylyltransferase, EC 2.7.7.60
   H(+) + diphosphate(3-) + 4-CDP-2-C-methyl-D-erythritol(2-) <=> H(+) + 2-C-methyl-D-erythritol 4-phosphate(2-) + CTP(3-)  (intracellular)
   Genes: Mmol_1447 or MetaCyc_GHCF_1489_MONOMER

4. dimethyallyl diphosphate:NADP+ oxidoreductase, EC 1.17.1.2
   Dimethylallyl diphosphate + H2O + NADP(+) <=> H(+) + NADPH + 1-hydroxy-2-methyl-2-(E)-butenyl 4-diphosphate  (intracellular)
   Genes: Mmol_2279 or MetaCyc_GHCF_2334_MONOMER

5. (E)-4-hydroxy-3-methylbut-2-en-1-yl-diphosphate:oxidized ferredoxin oxidoreductase (hydrating), EC 1.17.7.1
   H(+) + 2-C-methyl-D-erythritol 2,4-cyclic diphosphate(2-) + 2 reduced ferredoxin <=> 2 oxidized ferredoxin + H2O + 1-hydroxy-2-methyl-2-(E)-butenyl 4-diphosphate  (intracellular)
   Genes: Mmol_0867 or MetaCyc_GHCF_895_MONOMER

6. R08210, EC 1.17.1.2
   Dimethylallyl diphosphate + H2O + NAD(+) <=> H(+) + NADH(2-) + 1-hydroxy-2-methyl-2-(E)-butenyl 4-diphosphate  (intracellular)
   Genes: Mmol_2279

7. isopentenyl-diphosphate:NAD(P)+ oxidoreductase, EC 1.17.1.2
   H2O + NADP(+) + Isopentenyl diphosphate <=> H(+) + NADPH + 1-hydroxy-2-methyl-2-(E)-butenyl 4-diphosphate  (intracellular)
   Genes: Mmol_2279 or MetaCyc_GHCF_2334_MONOMER

8. isopentenyl-diphosphate:NAD+ oxidoreductase, EC 1.17.1.2
   H2O + NAD(+) + Isopentenyl diphosphate <=> H(+) + NADH(2-) + 1-hydroxy-2-methyl-2-(E)-butenyl 4-diphosphate  (intracellular)
   Genes: Mmol_2279

9. ATP:4-(Cytidine 5'-diphospho)-2-C-methyl-D-erythritol 2-phosphotransferase, EC 2.7.1.148
   H(+) + 4-CDP-2-C-methyl-D-erythritol 2-phosphate + ADP <=> 4-CDP-2-C-methyl-D-erythritol(2-) + ATP  (intracellular)
   Genes: Mmol_1829 or MetaCyc_GHCF_1877_MONOMER

10. 2-Phospho-4-(cytidine 5'-diphospho)-2-C-methyl-D-erythritol CMP-lyase (cyclizing), EC 4.6.1.12
   4-CDP-2-C-methyl-D-erythritol 2-phosphate <=> 2-C-methyl-D-erythritol 2,4-cyclic diphosphate(2-) + CMP  (intracellular)
   Genes: Mmol_1446 or MetaCyc_GHCF_1488_MONOMER

11. CAAX protease, EC 3.4.22.-, 3.4.24.84
   H2O + S-Farnesyl protein <=> a peptide + Protein C-terminal S-farnesyl-L-cysteine  (intracellular)
   Genes: Mmol_1354

12. Isopentenyl-diphosphate delta3-delta2-isomerase, EC 5.3.3.2
   Dimethylallyl diphosphate <=> Isopentenyl diphosphate  (intracellular)

13. GPPSYN-RXN, EC 2.5.1.1, 2.5.1.10, 2.5.1.29
   Dimethylallyl diphosphate + Isopentenyl diphosphate <=> Geranyl diphosphate + diphosphate(3-)  (intracellular)
   Genes: Mmol_0605

14. Geranyl-diphosphate:isopentenyl-diphosphate geranyltrans-transferase, EC 2.5.1.1, 2.5.1.10, 2.5.1.29
   Geranyl diphosphate + Isopentenyl diphosphate <=> diphosphate(3-) + Farnesyl diphosphate  (intracellular)
   Genes: Mmol_0605

15. (2E,6E)-farnesyl-diphosphate:isopentenyl-diphosphate cistransferase (adding 8 isopentenyl units), EC 2.5.1.31
   Farnesyl diphosphate + 8 Isopentenyl diphosphate <=> 8 diphosphate(3-) + Undecaprenyl diphosphate  (intracellular)
   Genes: Mmol_1164 or MetaCyc_GHCF_1198_MONOMER

16. (2E,6E)-farnesyl-diphosphate:isopentenyl-diphosphate farnesyltranstransferase (adding 4 isopentenyl units), EC 2.5.1.30
   Farnesyl diphosphate + 4 Isopentenyl diphosphate <=> 4 diphosphate(3-) + all-trans-Heptaprenyl diphosphate  (intracellular)
   Genes: Mmol_2267 or MetaCyc_GHCF_2322_MONOMER or MetaCyc_GHCF_537_MONOMER

17. (2E,6E)-farnesyl-diphosphate:isopentenyl-diphosphate farnesyltranstransferase (adding 5 isopentenyl units), EC 2.5.1.90
   Farnesyl diphosphate + 5 Isopentenyl diphosphate <=> 5 diphosphate(3-) + all-trans-Octaprenyl diphosphate  (intracellular)
   Genes: Mmol_0520

Genes: Mmol_0604, MetaCyc_GHCF_621_MONOMER, Mmol_1162, MetaCyc_GHCF_1196_MONOMER, Mmol_1447, MetaCyc_GHCF_1489_MONOMER, Mmol_1829, MetaCyc_GHCF_1877_MONOMER, Mmol_1446, MetaCyc_GHCF_1488_MONOMER, Mmol_0867, MetaCyc_GHCF_895_MONOMER, Mmol_2279, MetaCyc_GHCF_2334_MONOMER, Mmol_0605, Mmol_1164, MetaCyc_GHCF_1198_MONOMER, Mmol_2267, MetaCyc_GHCF_2322_MONOMER, MetaCyc_GHCF_537_MONOMER, Mmol_0520, Mmol_1354